One subsystem of Model Exported from COBRA Toolbox (emilpaulitz/PCM), a genome-scale metabolic model of Arabidopsis thaliana: 3 reactions and 1 gene.

- Guanosine triphosphate + H+, proton + D-Mannose 1-phosphate → Diphosphate, Pyrophosphate + GDP-mannose in the chloroplast. GTP:alpha-D-mannose-1-phosphate guanylyltransferase (EC 2.7.7.13), no gene assigned. Imported from aragem model, gpr from Uniprot
- GDP-mannose → H2O, water + GDP-4-dehydro-6-deoxy-D-mannose in the chloroplast. GDP-alpha-D-mannose 4,6-hydro-lyase (GDP-4-dehydro-alpha-D-rhamnose-forming); (EC 4.2.1.47), encoded by GMD1 [At5g66280]. Evidence and GPR from Uniprot or BRENDA
- NADPH + H+, proton + GDP-4-dehydro-6-deoxy-D-mannose → NADP+ + GDP-L-fucose in the chloroplast. GDP-L-fucose:NADP+ 4-oxidoreductase (3,5-epimerizing) (EC 1.1.1.271), no gene assigned. Imported from aragem model, gpr from Uniprot

Subsystem: Biosynthesis of various nucleotide sugars